Reactions with no subsystem in Thermomonospora curvata (strain ATCC 19995 / DSM 43183 / JCM 3096 / NCIMB 10081) (part 5 of 5)
Subsystem of Path2Models BMID000000141513, a genome-scale metabolic model of Thermomonospora curvata (strain ATCC 19995 / DSM 43183 / JCM 3096 / NCIMB 10081). It holds 707 reactions and 615 genes.

- H(+) + oxalatosuccinate(3-) + NADPH <=> D-threo-isocitrate(3-) + NADP(+) in the intracellular. MNXR5632_i (EC 1.1.1.-, 1.1.1.42), encoded by MetaCyc_GHHD_4276_MONOMER.
- H2O + cis-aconitate(3-) <=> D-threo-isocitrate(3-) in the intracellular. MNXR444_i (EC 4.2.1.3), no gene assigned.
- citrate <=> D-threo-isocitrate(3-) in the intracellular. RXN-14047, encoded by MetaCyc_GHHD_1786_MONOMER.
- a polycistronic tRNA precursor <=> a polycistronic tRNA precursor + a tRNA precursor with a 5' extension and a long 3' trailer in the intracellular. MNXR24306_i (EC 3.1.26.12), no gene assigned.
- H2O + DNA <=> a 5'-phospho terminated DNA + a 3'-hydroxy terminated DNA in the intracellular. MNXR61647_i (EC 3.1.21.7), encoded by MetaCyc_GHHD_3412_MONOMER.
- H(+) + butyrate + 1,2-dibutyrin <=> tributyrin + H2O in the intracellular. MNXR10776_i (EC 3.1.1.13, 3.1.1.2, 3.1.1.3), encoded by MetaCyc_GHHD_328_MONOMER or MetaCyc_GHHD_395_MONOMER or MetaCyc_GHHD_397_MONOMER or MetaCyc_GHHD_1300_MONOMER or MetaCyc_GHHD_4695_MONOMER or MetaCyc_GHHD_4976_MONOMER.
- H(+) + isobutyryl-CoA + FAD <=> H(+) + FADH2 + methylacrylyl-CoA in the intracellular. MNXR62024_i (EC 1.3.8.-), encoded by MetaCyc_GHHD_4685_MONOMER.
- H2O + methylacrylyl-CoA <=> 3-hydroxy-2-methylpropanoyl-CoA(4-) in the intracellular. MNXR62029_i (EC 4.2.1.17), encoded by MetaCyc_GHHD_339_MONOMER or MetaCyc_GHHD_588_MONOMER or MetaCyc_GHHD_784_MONOMER or MetaCyc_GHHD_1166_MONOMER or MetaCyc_GHHD_1248_MONOMER or MetaCyc_GHHD_2287_MONOMER or MetaCyc_GHHD_2419_MONOMER or MetaCyc_GHHD_2544_MONOMER or MetaCyc_GHHD_2634_MONOMER or MetaCyc_GHHD_2750_MONOMER or MetaCyc_GHHD_2753_MONOMER or MetaCyc_GHHD_2773_MONOMER or MetaCyc_GHHD_2861_MONOMER or MetaCyc_GHHD_3000_MONOMER or MetaCyc_GHHD_3512_MONOMER or MetaCyc_GHHD_3732_MONOMER or MetaCyc_GHHD_4050_MONOMER or MetaCyc_GHHD_4686_MONOMER or MetaCyc_GHHD_4690_MONOMER or MetaCyc_GHHD_4805_MONOMER or MetaCyc_GHHD_1497_MONOMER or MetaCyc_GHHD_2777_MONOMER.
- H(+) + CoA + 3-hydroxy-2-isobutyrate <=> 3-hydroxy-2-methylpropanoyl-CoA(4-) + H2O in the intracellular. 3-Hydroxy-2-methylpropanoyl-CoA hydrolase (EC 3.1.2.4), encoded by MetaCyc_GHHD_2861_MONOMER.
- H(+) + ascorbate + L-dehydroascorbate <=> 2 Ascorbate radical in the intracellular. MNXR57496_i (EC 1.11.1.11), no gene assigned.
- 2 H2O + 2 Ascorbate radical <=> 2 H(+) + 2 ascorbate + hydrogen peroxide in the intracellular. MNXR56782_i (EC 1.11.1.11), no gene assigned.
- H(+) + 2 ascorbate + hydrogen peroxide <=> ascorbate + 2 H2O + L-dehydroascorbate in the intracellular. MNXR22154_i (EC 1.11.1.11), no gene assigned.
- H(+) + H2O + L-dehydroascorbate <=> dehydroascorbate (bicyclic form) in the intracellular. MNXR22392_i, no gene assigned.
- 3 H(+) + cyclic-2,3-O-oxalyl-L-threonate <=> dehydroascorbate (bicyclic form) in the intracellular. MNXR22397_i, no gene assigned.
- H(+) + 2,3-diketogulonate <=> dehydroascorbate (bicyclic form) in the intracellular. MNXR22391_i, no gene assigned.
- 3 H(+) + L-threonate + oxalate(2-) <=> hydrogen peroxide + dehydroascorbate (bicyclic form) in the intracellular. MNXR22393_i, no gene assigned.
- H2O + a dietary all-trans-retinyl ester <=> oleate + all-trans-retinol in the intracellular. MNXR62631_i (EC 3.1.1.3), encoded by MetaCyc_GHHD_328_MONOMER or MetaCyc_GHHD_395_MONOMER or MetaCyc_GHHD_397_MONOMER or MetaCyc_GHHD_1300_MONOMER or MetaCyc_GHHD_4695_MONOMER or MetaCyc_GHHD_4976_MONOMER.
- H2O + an all-trans-retinyl ester <=> oleate + all-trans-retinol in the intracellular. MNXR22237_i (EC 3.1.1.1), encoded by MetaCyc_GHHD_263_MONOMER.
- H(+) + methanol + indole-3-acetate <=> methyl indole-3-acetate + H2O in the intracellular. MNXR21002_i (EC 3.1.1.1), encoded by MetaCyc_GHHD_263_MONOMER.
- 2 a biotinylated [BCCP monomer] <=> a biotinylated [BCCP dimer] in the intracellular. MNXR22800_i, no gene assigned.
- H(+) + HSO(3)(-) <=> HSO(3)(-) in the intracellular. MNXR23192_i, no gene assigned.
- (2S)-2-isopropylmalate(2-) <=> (2R,3S)-3-isopropylmalate(2-) in the intracellular. 3-isopropylmalate dehydratase (EC 4.2.1.33), encoded by Tcur_3463 or Tcur_3462 or MetaCyc_GHHD_3521_MONOMER or MetaCyc_GHHD_3522_MONOMER.
- N(6)-acetyl-L-lysine zwitterion + a deacetylated histone <=> an acetylated histone in the intracellular. MNXR19964_i (EC 3.5.1.98), encoded by MetaCyc_GHHD_4522_MONOMER.
- H2O + N-substituted aminoacyl-tRNA <=> an N-substituted amino acid + polynucleotide in the intracellular. MNXR61873_i (EC 3.1.1.29), encoded by MetaCyc_GHHD_1019_MONOMER.
- single-stranded DNA <=> a short RNA Segment in the intracellular. MNXR63873_i (EC 2.7.7.-), encoded by MetaCyc_GHHD_3254_MONOMER or MetaCyc_GHHD_4506_MONOMER.
- H2O + Asn-tRNA(Asn) <=> 2 H(+) + L-asparagine zwitterion + tRNA(Asn) in the intracellular. MNXR62606_i (EC 3.1.1.29), encoded by MetaCyc_GHHD_1019_MONOMER.
- peptidylproline (ω = 180) <=> peptidylproline (ω = 0) in the intracellular. MNXR49336_i (EC 5.2.1.8), encoded by MetaCyc_GHHD_1291_MONOMER or MetaCyc_GHHD_2361_MONOMER or MetaCyc_GHHD_3017_MONOMER or MetaCyc_GHHD_59_MONOMER.
- 4 H(+) + phthalate(2-) + 2,2'-disulfonyl azobenzene + 3-[(4-amino-6-chloro-1,3,5-triazin-2-yl)amino]benzenesulfonate <=> Reactive Blue 5 + hydrogen peroxide in the intracellular. MNXR21736_i (EC 1.11.1.19), encoded by MetaCyc_GHHD_3041_MONOMER.
- beta-D-galactose <=> alpha-D-galactose in the intracellular. MNXR8754_i (EC 5.1.3.3, 5.1.3.-), encoded by MetaCyc_GHHD_3027_MONOMER.
- H(+) + alpha-D-galactose 1-phosphate(2-) + ADP <=> ATP + alpha-D-galactose in the intracellular. MNXR20373_i (EC 2.7.1.6), encoded by MetaCyc_GHHD_4272_MONOMER.
- H2O + guanosine <=> aldehydo-D-ribose + guanine in the intracellular. MNXR24172_i (EC 3.2.2.1), no gene assigned.
- beta-D-ribose <=> aldehydo-D-ribose in the intracellular. MNXR24255_i, no gene assigned.
- H2O + adenosine <=> adenine + aldehydo-D-ribose in the intracellular. MNXR20082_i (EC 3.2.2.7), no gene assigned.
- H2O + cytidine <=> aldehydo-D-ribose + cytosine in the intracellular. MNXR5507_i (EC 3.2.2.-), no gene assigned.
- H2O + uridine <=> uracil + aldehydo-D-ribose in the intracellular. MNXR6175_i (EC 3.2.2.3), no gene assigned.
- uracil + an AP(apurinic or apyrimidinic) site created by glycosylic bond cleavage <=> a DNA with uracil in the intracellular. MNXR24137_i (EC 3.2.2.27), encoded by MetaCyc_GHHD_3374_MONOMER or MetaCyc_GHHD_3882_MONOMER.
- H2O + adenosylcobalamin 5'-phosphate <=> adenosylcobalamin + phosphate in the intracellular. MNXR9339_i (EC 3.1.3.73), no gene assigned.
- H(+) + UDP + alpha,alpha-trehalose <=> D-glucopyranose + UDP-D-glucose(2-) in the intracellular. MNXR63785_i, encoded by MetaCyc_GHHD_3645_MONOMER.
- starch + H2O <=> D-glucopyranose + linear maltodextrin + beta-maltose in the intracellular. MNXR62565_i (EC 3.2.1.-), encoded by MetaCyc_GHHD_1776_MONOMER or MetaCyc_GHHD_3644_MONOMER.
- alpha,alpha-trehalose + linear maltodextrin <=> a maltooligosyl-trehalose in the intracellular. MNXR61690_i (EC 3.2.1.141), encoded by MetaCyc_GHHD_1776_MONOMER or MetaCyc_GHHD_3644_MONOMER.
- linear maltodextrin <=> a maltooligosyl-trehalose in the intracellular. MNXR61837_i (EC 5.4.99.15), no gene assigned.
- linear maltodextrin + phosphate <=> linear maltodextrin + alpha-D-glucose 1-phosphate(2-) in the intracellular. 1,4-alpha-D-Glucan:orthophosphate alpha-D-glucosyltransferase (EC 2.4.1.1), encoded by MetaCyc_GHHD_3643_MONOMER.
- H2O + glycogen <=> linear maltodextrin in the intracellular. MNXR63227_i (EC 3.2.1.68), encoded by MetaCyc_GHHD_1812_MONOMER.
- linear maltodextrin + alpha-D-glucose <=> linear maltodextrin + beta-maltose in the intracellular. MNXR62566_i (EC 2.4.1.25), encoded by MetaCyc_GHHD_1370_MONOMER.
- alpha,alpha-trehalose <=> beta-maltose in the intracellular. MNXR36980_i (EC 5.4.99.16), encoded by MetaCyc_GHHD_3645_MONOMER.
- starch + H2O <=> glucose + beta-maltose in the intracellular. MNXR61672_i (EC 3.2.1.1), encoded by MetaCyc_GHHD_1776_MONOMER or MetaCyc_GHHD_3644_MONOMER.
- beta-D-glucose + alpha-maltotetraose <=> alpha-maltotriose + beta-maltose in the intracellular. MNXR39730_i (EC 2.4.1.25), encoded by MetaCyc_GHHD_1370_MONOMER.
- H2O + alpha-maltotriose <=> beta-maltose + alpha-D-glucose in the intracellular. MNXR39720_i (EC 3.2.1.20), no gene assigned.
- alpha-D-glucose <=> starch in the intracellular. MNXR63373_i (EC 2.4.1.18), encoded by MetaCyc_GHHD_3664_MONOMER.
- starch + H2O <=> a large-branched glucan in the intracellular. MNXR22478_i (EC 3.2.1.1), encoded by MetaCyc_GHHD_1776_MONOMER or MetaCyc_GHHD_3644_MONOMER.
- alpha-D-glucose <=> glycogen in the intracellular. MNXR61970_i (EC 2.4.1.18), encoded by MetaCyc_GHHD_3664_MONOMER.
- glycogen <=> a glucosylated glycogenin in the intracellular. MNXR22897_i (EC 2.4.1.18), no gene assigned.
- alpha-maltotetraose + alpha-D-glucose 1-phosphate(2-) <=> glycogen + phosphate in the intracellular. MNXR37145_i (EC 2.4.1.1), encoded by MetaCyc_GHHD_3643_MONOMER.
- limit dextrin + alpha-D-glucose 1-phosphate(2-) <=> glycogen + phosphate in the intracellular. MNXR61973_i (EC 2.4.1.1), encoded by MetaCyc_GHHD_3643_MONOMER.
- alpha,alpha-trehalose + phosphate <=> alpha-D-glucose 1-phosphate(2-) + alpha-D-glucose in the intracellular. alpha,alpha-trehalose:phosphate alpha-D-glucosyltransferase (EC 2.4.1.231), encoded by MetaCyc_GHHD_3645_MONOMER.
- H2O + alpha-D-glucose <=> alpha-maltohexaose + alpha-D-glucose in the intracellular. MNXR61734_i (EC 3.2.1.1, 3.2.1.98), encoded by MetaCyc_GHHD_1776_MONOMER or MetaCyc_GHHD_3644_MONOMER.
- H2O + alpha-D-glucose <=> alpha-maltopentaose + alpha-D-glucose in the intracellular. MNXR61869_i (EC 3.2.1.1), encoded by MetaCyc_GHHD_1776_MONOMER or MetaCyc_GHHD_3644_MONOMER.
- phosphate + alpha-D-glucose <=> alpha-D-glucose 1-phosphate(2-) + alpha-D-glucose in the intracellular. MNXR63885_i (EC 2.4.1.1), encoded by MetaCyc_GHHD_3643_MONOMER.
- a long-linear glucan + alpha-D-glucose <=> a short glucan in the intracellular. MNXR22483_i (EC 2.4.1.25), encoded by MetaCyc_GHHD_1370_MONOMER.
- H2O + a long-linear glucan <=> a short glucan in the intracellular. MNXR22480_i (EC 3.2.1.1), encoded by MetaCyc_GHHD_1776_MONOMER or MetaCyc_GHHD_3644_MONOMER.
- H2O + nigerose <=> 2 alpha-D-glucose in the intracellular. MNXR14470_i (EC 3.2.1.-, 3.2.1.20, 3.2.1.3), encoded by MetaCyc_GHHD_1387_MONOMER or MetaCyc_GHHD_1775_MONOMER or MetaCyc_GHHD_3921_MONOMER.
- beta-D-glucose 1-phosphate(2-) <=> alpha-D-glucose 1-phosphate(2-) in the intracellular. MNXR37313_i, no gene assigned.
- a long-linear glucan + phosphate <=> a long-linear glucan + alpha-D-glucose 1-phosphate(2-) in the intracellular. MNXR37629_i (EC 2.4.1.1), encoded by MetaCyc_GHHD_3643_MONOMER.
- alpha-D-glucose 1-phosphate(2-) <=> a debranched limit dextrin + phosphate in the intracellular. MNXR37839_i (EC 2.4.1.1), encoded by MetaCyc_GHHD_3643_MONOMER.
- H2O + limit dextrin <=> alpha-maltotetraose + a debranched limit dextrin in the intracellular. MNXR63884_i (EC 3.2.1.33), encoded by MetaCyc_GHHD_1812_MONOMER or MetaCyc_GHHD_4189_MONOMER.
- beta-D-glucose + a debranched limit dextrin <=> a limit dextrin with short branches + H2O in the intracellular. MNXR19762_i (EC 3.2.1.33), no gene assigned.
- limit dextrin <=> a limit dextrin with short branches in the intracellular. MNXR63669_i (EC 2.4.1.25), encoded by MetaCyc_GHHD_1370_MONOMER.
- alpha-maltotriose + alpha-D-glucose 1-phosphate(2-) <=> alpha-maltotetraose + phosphate in the intracellular. MNXR39737_i (EC 2.4.1.1), encoded by MetaCyc_GHHD_3643_MONOMER.
- a linear malto-oligosaccharide + phosphate <=> a linear malto-oligosaccharide + alpha-D-glucose 1-phosphate(2-) in the intracellular. MNXR37560_i (EC 2.4.1.1), encoded by MetaCyc_GHHD_3643_MONOMER.
- H2O + alpha-D-glucose 1-phosphate(2-) <=> D-glucopyranose + phosphate in the intracellular. D-Glucose-1-phosphate phosphohydrolase (EC 3.1.3.10), no gene assigned.
- alpha-maltotriose + glucan <=> D-glucopyranose + glucan in the intracellular. MNXR62592_i (EC 2.4.1.25), encoded by MetaCyc_GHHD_1370_MONOMER.
- H2O + a protein L-serine phosphate <=> a [protein]-L-serine + phosphate in the intracellular. MNXR24087_i (EC 3.1.3.-), encoded by MetaCyc_GHHD_188_MONOMER or MetaCyc_GHHD_1381_MONOMER or MetaCyc_GHHD_1521_MONOMER or MetaCyc_GHHD_3781_MONOMER or MetaCyc_GHHD_4433_MONOMER.
- a cis-Δ3-decenoyl-[acp] <=> a trans-Δ2-decenoyl-[acp] in the intracellular. MNXR20037_i (EC 5.3.3.14), no gene assigned.
- H(+) + a kanamycin-3-phosphate + ADP <=> kanamycins + ATP in the intracellular. MNXR20475_i (EC 2.7.1.95), encoded by MetaCyc_GHHD_1281_MONOMER or MetaCyc_GHHD_1759_MONOMER or MetaCyc_GHHD_2530_MONOMER or MetaCyc_GHHD_2673_MONOMER or MetaCyc_GHHD_2704_MONOMER or MetaCyc_GHHD_2715_MONOMER or MetaCyc_GHHD_2743_MONOMER or MetaCyc_GHHD_3646_MONOMER or MetaCyc_GHHD_4039_MONOMER or MetaCyc_GHHD_4326_MONOMER.
- a (R)-3-hydroxycerotoyl-[acp] <=> a trans-hexacos-2-enoyl-[acp] + H2O in the intracellular. MNXR20822_i (EC 2.3.1.-), no gene assigned.
- a protein with oxidized disulfide bonds <=> a protein with reduced sulfide groups in the intracellular. MNXR20312_i, encoded by MetaCyc_GHHD_2555_MONOMER or MetaCyc_GHHD_2925_MONOMER.
- (6R)-5,10-methenyltetrahydrofolate + ADP + phosphate <=> (6S)-5-formyltetrahydrofolate(2-) + ATP in the intracellular. MNXR2316_i (EC 6.3.3.2), encoded by MetaCyc_GHHD_927_MONOMER.
- a 3'-terminal unsaturated sugar + a 5'-phosphopolynucleotide <=> a DNA containing abasic site in the intracellular. MNXR20028_i (EC 4.2.99.18), encoded by MetaCyc_GHHD_3357_MONOMER or MetaCyc_GHHD_4920_MONOMER.
- a DNA containing a apyrimidinic site <=> a damaged DNA pyrimidine in the intracellular. MNXR24138_i (EC 4.2.99.18), encoded by MetaCyc_GHHD_3357_MONOMER or MetaCyc_GHHD_4920_MONOMER.
- H(+) + serine zwitterion + phosphate <=> H(+) + O-phosphonatooxyserine(2-) + H2O in the intracellular. MNXR56429_i (EC 3.1.3.3), encoded by MetaCyc_GHHD_4892_MONOMER.
- 1-ammonio-1-deoxy-scyllo-inositol + 2-oxoglutaramate <=> L-glutamine zwitterion + 2D-2,3,5/4,6-pentahydroxycyclohexanone in the intracellular. MNXR36807_i (EC 2.6.1.50), encoded by MetaCyc_GHHD_2830_MONOMER.
- double-stranded DNA <=> a 5'-phosphooligonucleotide in the intracellular. MNXR63859_i (EC 3.1.11.5), encoded by MetaCyc_GHHD_2786_MONOMER.
- H2O + neolinustatin <=> beta-D-glucose + lotaustralin in the intracellular. MNXR63104_i (EC 3.2.1.21), encoded by MetaCyc_GHHD_1770_MONOMER or MetaCyc_GHHD_2231_MONOMER or MetaCyc_GHHD_4845_MONOMER.
- beta-D-glucose + a non glucosylated glucose acceptor <=> beta-D-glucoside + H2O in the intracellular. MNXR49061_i (EC 3.2.1.21), encoded by MetaCyc_GHHD_1770_MONOMER or MetaCyc_GHHD_2231_MONOMER or MetaCyc_GHHD_4845_MONOMER.
- 2 beta-D-glucose <=> beta-cellobiose + H2O in the intracellular. cellobiose glucohydrolase (EC 3.2.1.108, 3.2.1.21, 3.2.1.74), encoded by MetaCyc_GHHD_1770_MONOMER or MetaCyc_GHHD_2231_MONOMER or MetaCyc_GHHD_4845_MONOMER.
- H2O + linustatin <=> beta-D-glucose + linamarin in the intracellular. MNXR63103_i (EC 3.2.1.21), encoded by MetaCyc_GHHD_1770_MONOMER or MetaCyc_GHHD_2231_MONOMER or MetaCyc_GHHD_4845_MONOMER.
- H2O + cis-beta-D-glucosyl-2-hydroxycinnamate <=> beta-D-glucose + cis-2-coumarate in the intracellular. MNXR23025_i (EC 3.2.1.21), encoded by MetaCyc_GHHD_1770_MONOMER or MetaCyc_GHHD_2231_MONOMER or MetaCyc_GHHD_4845_MONOMER.
- H2O + (R)-4-hydroxymandelonitrile beta-D-glucoside <=> beta-D-glucose + hydrogen cyanide + 4-hydroxybenzaldehyde in the intracellular. MNXR63102_i (EC 3.2.1.21), encoded by MetaCyc_GHHD_1770_MONOMER or MetaCyc_GHHD_2231_MONOMER or MetaCyc_GHHD_4845_MONOMER.
- a (R)-3-hydroxylignoceroyl-[acp] <=> a trans-tetracos-2-enoyl-[acp] + H2O in the intracellular. MNXR24544_i (EC 2.3.1.-), no gene assigned.
- a 3' half-tRNA molecule with a hydroxyl on its 5' end <=> a ligated tRNA in the intracellular. MNXR24190_i (EC 6.5.1.-), encoded by MetaCyc_GHHD_842_MONOMER.
- a (R)-3-hydroxyarachidoyl-[acp] <=> a trans-eicos-2-enoyl-[acp] + H2O in the intracellular. MNXR24494_i (EC 2.3.1.-), no gene assigned.
- trehalose-cis-keto-mono-mycolate + phosphate <=> 6-O-cis-keto-mycolyl-trehalose-6-phosphate + H2O in the intracellular. MNXR24435_i (EC 3.1.3.12), encoded by MetaCyc_GHHD_806_MONOMER.
- alpha,alpha'-trehalose 6-mycolate + phosphate <=> 6-O-mycolyl-trehalose-6-phosphate + H2O in the intracellular. MNXR24432_i (EC 3.1.3.12), encoded by MetaCyc_GHHD_806_MONOMER.
- trehalose-trans-keto-mono-mycolate + phosphate <=> 6-O-trans-keto-mycolyl-trehalose-6-phosphate + H2O in the intracellular. MNXR24436_i (EC 3.1.3.12), encoded by MetaCyc_GHHD_806_MONOMER.
- trehalose-cis-methoxy-mono-mycolate + phosphate <=> 6-O-cis-methoxy-mycolyl-trehalose-6-phosphate + H2O in the intracellular. MNXR24433_i (EC 3.1.3.12), encoded by MetaCyc_GHHD_806_MONOMER.
- trehalose-trans-methoxy-mono-mycolate + phosphate <=> 6-O-trans-methoxy-mycolyl-trehalose-6-phosphate + H2O in the intracellular. MNXR24434_i (EC 3.1.3.12), encoded by MetaCyc_GHHD_806_MONOMER.
- ATP + double-stranded DNA <=> a negatively supercoiled DNA + ADP + phosphate in the intracellular. MNXR61838_i (EC 5.99.1.3), encoded by MetaCyc_GHHD_6_MONOMER or MetaCyc_GHHD_7_MONOMER or MetaCyc_GHHD_1642_MONOMER or MetaCyc_GHHD_1649_MONOMER.
- a negatively supercoiled DNA <=> a relaxed DNA in the intracellular. MNXR20040_i (EC 5.99.1.2), encoded by MetaCyc_GHHD_4616_MONOMER.
- S-methyl-5-thio-D-ribulose 1-phosphate(2-) <=> 1-methylthio-xylulose 5-phosphate: C6H11O7PS in the intracellular. RXN-14006, no gene assigned.
- cleaved repressor LexA <=> repressor LexA in the intracellular. MNXR19906_i (EC 3.4.21.88), encoded by MetaCyc_GHHD_1614_MONOMER.
- GlcNAc-1,6-anhMurNAc-L-Ala-γ-D-Glu-DAP-D-Ala + H2O <=> N-acetyl-β-D-glucosamine(anhydrous)-N-acetylmuramate + L-alanyl-gamma-D-glutamyl-meso-diaminopimelate-D-alanine in the intracellular. MNXR24228_i (EC 3.5.1.28), encoded by MetaCyc_GHHD_3229_MONOMER or MetaCyc_GHHD_3971_MONOMER or MetaCyc_GHHD_5021_MONOMER.
- amino-parathion: C10H16NO3PS + H2O <=> H(+) + diethylthiophosphate + 4-aminophenol in the intracellular. AMINOPARATHION-PHOSPHATASE-RXN, encoded by MetaCyc_GHHD_1827_MONOMER or MetaCyc_GHHD_1903_MONOMER.
- actinorhodin intermediate <=> 2 Dihydrokalafungin in the intracellular. MNXR63995_i, no gene assigned.
- ADP + single-stranded DNA + phosphate <=> a supercoiled duplex DNA + ATP in the intracellular. MNXR63871_i, encoded by MetaCyc_GHHD_742_MONOMER or MetaCyc_GHHD_1429_MONOMER or MetaCyc_GHHD_1597_MONOMER or MetaCyc_GHHD_2327_MONOMER or MetaCyc_GHHD_3494_MONOMER or MetaCyc_GHHD_3806_MONOMER or MetaCyc_GHHD_3816_MONOMER or MetaCyc_GHHD_3817_MONOMER or MetaCyc_GHHD_4289_MONOMER or MetaCyc_GHHD_5018_MONOMER.
- octaketide <=> a (1'-hydroxy-3',5'-dioxo-2'-(3''-oxobutanoyl)cyclohexyl)-3,5-dioxohexanethioate-[PKS-acp] in the intracellular. MNXR63993_i (EC 2.3.1.-), no gene assigned.
- H2O + aryl dialkyl phosphate <=> phenol + dialkyl phosphate in the intracellular. R03979 (EC 3.1.8.1), encoded by MetaCyc_GHHD_1827_MONOMER or MetaCyc_GHHD_1903_MONOMER.
- H(+) + phenol + sulfate <=> aryl sulfate + H2O in the intracellular. aryl-sulfate sulfohydrolase (EC 3.1.6.1), encoded by MetaCyc_GHHD_56_MONOMER or MetaCyc_GHHD_638_MONOMER or MetaCyc_GHHD_2805_MONOMER.
- H2O + parathion-methyl <=> 2 H(+) + dimethylthiophosphate + 4-nitrophenolate in the intracellular. MNXR23433_i (EC 3.1.8.1), encoded by MetaCyc_GHHD_1827_MONOMER or MetaCyc_GHHD_1903_MONOMER.
- H2O + (24E)-3alpha,7alpha,12alpha-trihydroxy-5beta-cholest-24-en-26-oyl-CoA <=> (24R,25R)-3α,7α,12α,24-tetrahydroxy-5β-cholestanoyl CoA in the intracellular. MNXR58306_i (EC 4.2.1.107), encoded by MetaCyc_GHHD_3537_MONOMER.
- (S)-4,5-dihydroxypentane-2,3-dione <=> (2S,4S)-2-methyl-2,4-dihydroxydihydrofuran-3-one in the intracellular. MNXR20792_i, no gene assigned.
- H2O + (2S,4S)-2-methyl-2,4-dihydroxydihydrofuran-3-one <=> (2S,4S)-2-methyl-2,3,3,4-tetrahydroxytetrahydrofuran in the intracellular. MNXR20794_i, no gene assigned.
- 2-Hydroxy-2,4-pentadienoate <=> (3Z)-2-oxopent-3-enoate in the intracellular. MNXR63002_i, no gene assigned.
- glycolaldehyde + 2-amino-6-(hydroxymethyl)-7,8-dihydropteridin-4-ol <=> 7,8-dihydromonapterin in the intracellular. MNXR62226_i (EC 4.1.2.25), encoded by MetaCyc_GHHD_4571_MONOMER.
- (S)-4,5-dihydroxypentane-2,3-dione <=> (2R,4S)-2-methyl-2,4-dihydroxydihydrofuran-3-one in the intracellular. MNXR62124_i, no gene assigned.
- H2O + (2R,4S)-2-methyl-2,4-dihydroxydihydrofuran-3-one <=> (2R,4S)-2-methyltetrahydrofuran-2,3,3,4-tetrol in the intracellular. MNXR62125_i, no gene assigned.
- cyclic- 3,4-O-oxalyl-L-threonate <=> cyclic-2,3-O-oxalyl-L-threonate in the intracellular. MNXR22400_i, no gene assigned.
- 2,3-diketogulonate <=> 2-carboxy-L-xylonolactone in the intracellular. MNXR22398_i, no gene assigned.
- H2O + 2-carboxy-L-xylonolactone <=> H(+) + 2-carboxy-L-threo-pentonate in the intracellular. MNXR22399_i, no gene assigned.
- an AP(apurinic or apyrimidinic) site created by glycosylic bond cleavage <=> a damaged DNA (purine or pyrimidine) in the intracellular. MNXR24139_i (EC 3.2.2.23), encoded by MetaCyc_GHHD_3488_MONOMER.
- DNA combined with exogenous DNA to form a recombinational junction <=> resolution of recombinational junction formation of two intact strands in the intracellular. MNXR19655_i (EC 3.1.22.4), encoded by MetaCyc_GHHD_2180_MONOMER or MetaCyc_GHHD_2153_MONOMER.
- (S)-methylmalonyl-CoA <=> (R)-methylmalonyl-CoA in the intracellular. MNXR62032_i (EC 5.1.99.1), encoded by MetaCyc_GHHD_3955_MONOMER.
- H2O + a nucleoside 2',3'-cyclic phosphate <=> H(+) + nucleoside 3'-phosphate in the intracellular. Nucleoside-2',3'-cyclic-phosphate 3'-nucleotidohydrolase (EC 3.1.4.16), encoded by MetaCyc_GHHD_3347_MONOMER.
- cellodextrin <=> cellulose + H2O in the intracellular. MNXR49662_i (EC 3.2.1.4), encoded by MetaCyc_GHHD_1387_MONOMER or MetaCyc_GHHD_1775_MONOMER or MetaCyc_GHHD_3921_MONOMER.
- H2O + N(omega),N(omega)-dimethyl-L-arginine <=> L-citrulline zwitterion + dimethylaminium in the intracellular. Nomega,Nomega'-dimethyl-L-arginine dimethylamidohydrolase (EC 3.5.3.18), encoded by MetaCyc_GHHD_3297_MONOMER.
- 3-trans,5-cis-tetradecadienoyl-CoA <=> 2-trans,5-cis-tetradecadienoyl-CoA in the intracellular. MNXR63919_i, no gene assigned.
- H2O + 2-trans,5-cis-tetradecadienoyl-CoA <=> 3-hydroxy-5-cis-tetradecenoyl-CoA in the intracellular. MNXR24269_i, encoded by MetaCyc_GHHD_339_MONOMER or MetaCyc_GHHD_588_MONOMER or MetaCyc_GHHD_784_MONOMER or MetaCyc_GHHD_1166_MONOMER or MetaCyc_GHHD_1248_MONOMER or MetaCyc_GHHD_2287_MONOMER or MetaCyc_GHHD_2419_MONOMER or MetaCyc_GHHD_2544_MONOMER or MetaCyc_GHHD_2634_MONOMER or MetaCyc_GHHD_2750_MONOMER or MetaCyc_GHHD_2753_MONOMER or MetaCyc_GHHD_2773_MONOMER or MetaCyc_GHHD_2861_MONOMER or MetaCyc_GHHD_3000_MONOMER or MetaCyc_GHHD_3512_MONOMER or MetaCyc_GHHD_3732_MONOMER or MetaCyc_GHHD_4050_MONOMER or MetaCyc_GHHD_4686_MONOMER or MetaCyc_GHHD_4690_MONOMER or MetaCyc_GHHD_4805_MONOMER.
- a tRNA pseudouridine38-40 <=> a tRNA uridine38-40 in the intracellular. MNXR48354_i (EC 5.4.99.12), encoded by MetaCyc_GHHD_2965_MONOMER or MetaCyc_GHHD_3383_MONOMER or MetaCyc_GHHD_4354_MONOMER.
- H(+) + H2O + guanidine + (S)-1-pyrroline-5-carboxylate <=> H(+) + N(omega)-hydroxyarginine in the intracellular. MNXR9565_i (EC 1.14.11.34), no gene assigned.
- H2O + benzyl-6-hydroxy-2-cyclohexene-on-oyl <=> H(+) + benzyl alcohol + 6-hydroxy-2-cyclohexen-one-carboxylate in the intracellular. MNXR22022_i (EC 3.1.1.1), encoded by MetaCyc_GHHD_263_MONOMER.
- H2O + salicyl-6-hydroxy-2-cyclohexene-on-oyl <=> H(+) + salicyl alcohol + 6-hydroxy-2-cyclohexen-one-carboxylate in the intracellular. MNXR22021_i (EC 3.1.1.1), encoded by MetaCyc_GHHD_263_MONOMER.
- ATP + cob(I)yrinate a,c-diamide <=> adenosylcob(III)yrinate a,c-diamide + triphosphate(4-) in the intracellular. MNXR62102_i (EC 2.5.1.17), encoded by MetaCyc_GHHD_3975_MONOMER or MetaCyc_GHHD_1333_MONOMER.
- H2O + 3-trans,5-cis-tetradecadienoyl-CoA <=> H(+) + CoA + 3-trans,5-cis-tetradecadienoate in the intracellular. MNXR63918_i (EC 3.1.2.-), encoded by MetaCyc_GHHD_3805_MONOMER.
- H(+) + GMP(3-) + adenosylcobalamin 5'-phosphate <=> adenosylcobinamide-GDP + alpha-ribazole 5'-phosphate(2-) in the intracellular. MNXR11325_i (EC 2.7.8.26), encoded by MetaCyc_GHHD_3144_MONOMER.
- 3-methyladenine + a DNA containing a purinic site <=> a DNA with alkylated adenine + H2O in the intracellular. MNXR24216_i (EC 3.2.2.20), encoded by MetaCyc_GHHD_1198_MONOMER.
- beta-lactam + H2O <=> a substituted β-amino acid in the intracellular. beta-Lactamhydrolase (EC 3.5.2.6), encoded by MetaCyc_GHHD_1154_MONOMER or MetaCyc_GHHD_3411_MONOMER or MetaCyc_GHHD_4782_MONOMER or MetaCyc_GHHD_2080_MONOMER.
- H2O + cutins <=> a cutin monomer in the intracellular. cutin hydrolase (EC 3.1.1.74), encoded by MetaCyc_GHHD_1540_MONOMER or MetaCyc_GHHD_1541_MONOMER or MetaCyc_GHHD_1545_MONOMER.
- CDP-D-glucose(2-) <=> CDP-N-methyl-L-glucosamine in the intracellular. MNXR23827_i, no gene assigned.
- H(+) + CDP + dihydrostreptomycin 6-phosphate(1+) <=> CDP-N-methyl-L-glucosamine + O-(1->4)-alpha-L-dihydrostreptosylstreptidine 6-phosphate zwitterion in the intracellular. MNXR63753_i, no gene assigned.
- 2 H(+) + streptomycin 6-phosphate(1+) <=> dihydrostreptomycin 6-phosphate(1+) in the intracellular. MNXR23829_i, no gene assigned.
- sedoheptulose 7-phosphate(2-) <=> D-glycero-D-manno-heptose 7-phosphate in the intracellular. D-glycero-beta-D-manno-heptose-7-phosphate aldose-ketose-isomerase (EC 5.3.1.28), encoded by MetaCyc_GHHD_4653_MONOMER or MetaCyc_GHHD_4655_MONOMER.
- H2O + a protein-L-tyrosine phosphate <=> a [protein]-L-tyrosine + phosphate in the intracellular. MNXR20666_i (EC 3.1.3.48), encoded by MetaCyc_GHHD_329_MONOMER or MetaCyc_GHHD_558_MONOMER or MetaCyc_GHHD_2448_MONOMER or MetaCyc_GHHD_4613_MONOMER.
- an AP(apurinic or apyrimidinic) site created by glycosylic bond cleavage <=> AP site removed from DNA in the intracellular. MNXR19648_i (EC 3.1.21.2), encoded by MetaCyc_GHHD_3091_MONOMER.
- H2O + peptidoglycan D-alanyl-DAP crosslink <=> peptidoglycan tetrapeptide, glycan chain 1 + peptidoglycan tetrapeptide, glycan chain 2 in the intracellular. MNXR49853_i (EC 3.4.-.-), encoded by MetaCyc_GHHD_4579_MONOMER.
- H(+) + N-acetyl-D-glucosamine 6-phosphate + ADP <=> N-acetyl-beta-D-glucosamine + ATP in the intracellular. MNXR20567_i (EC 2.7.1.59), no gene assigned.
- glycine + L-tyrosine zwitterion + L-aspartate(1-) + L-lysinium(1+) + L-threonine zwitterion + L-isoleucine zwitterion + L-leucine zwitterion + L-valine zwitterion + L-argininium(1+) + L-asparagine zwitterion + glutamate(1-) + L-glutamine zwitterion + L-proline + L-histidine zwitterion + L-alanine zwitterion + L-serine + L-cysteine zwitterion + L-methionine zwitterion + L-phenylalanine + L-tryptophan zwitterion + AMP + GMP(3-) + CMP + UMP(2-) + dAMP + dGMP(2-) + dCMP(2-) + dTMP + glycogen + ATP => ADP + phosphate + biomass in the biomass. BIOMASS_REACTION, no gene assigned.
- H2O + a phosphoprotein <=> protein polypeptide chain + phosphate in the intracellular. Phosphoprotein phosphohydrolase (EC 3.1.3.16), encoded by MetaCyc_GHHD_329_MONOMER or MetaCyc_GHHD_69_MONOMER or MetaCyc_GHHD_4890_MONOMER.
- ATP + protein polypeptide chain <=> a phosphoprotein + ADP in the intracellular. ATP:protein phosphotransferase (EC 2.7.1.13, 2.7.11.1, 2.7.11.10, 2.7.11.11, 2.7.11.12, 2.7.11.13, 2.7.11.17, 2.7.11.21, 2.7.11.22, 2.7.11.24, 2.7.11.25, 2.7.11.30, 2.7.11.8, 2.7.11.9, 2.7.12.1, 2.7.12.2), encoded by MetaCyc_GHHD_66_MONOMER or MetaCyc_GHHD_133_MONOMER or MetaCyc_GHHD_187_MONOMER or MetaCyc_GHHD_197_MONOMER or MetaCyc_GHHD_291_MONOMER or MetaCyc_GHHD_310_MONOMER or MetaCyc_GHHD_383_MONOMER or MetaCyc_GHHD_389_MONOMER or MetaCyc_GHHD_406_MONOMER or MetaCyc_GHHD_630_MONOMER or MetaCyc_GHHD_807_MONOMER or MetaCyc_GHHD_809_MONOMER or MetaCyc_GHHD_1099_MONOMER or MetaCyc_GHHD_1124_MONOMER or MetaCyc_GHHD_1133_MONOMER or MetaCyc_GHHD_1150_MONOMER or MetaCyc_GHHD_1222_MONOMER or MetaCyc_GHHD_1268_MONOMER or MetaCyc_GHHD_1430_MONOMER or MetaCyc_GHHD_1543_MONOMER or MetaCyc_GHHD_1729_MONOMER or MetaCyc_GHHD_1883_MONOMER or MetaCyc_GHHD_1957_MONOMER or MetaCyc_GHHD_2050_MONOMER or MetaCyc_GHHD_2565_MONOMER or MetaCyc_GHHD_2575_MONOMER or MetaCyc_GHHD_2610_MONOMER or MetaCyc_GHHD_3082_MONOMER or MetaCyc_GHHD_3637_MONOMER or MetaCyc_GHHD_3638_MONOMER or MetaCyc_GHHD_3666_MONOMER or MetaCyc_GHHD_3667_MONOMER or MetaCyc_GHHD_3671_MONOMER or MetaCyc_GHHD_4032_MONOMER or MetaCyc_GHHD_4033_MONOMER or MetaCyc_GHHD_4034_MONOMER or MetaCyc_GHHD_4078_MONOMER or MetaCyc_GHHD_4182_MONOMER or MetaCyc_GHHD_4234_MONOMER or MetaCyc_GHHD_4505_MONOMER or MetaCyc_GHHD_4781_MONOMER or MetaCyc_GHHD_4802_MONOMER or MetaCyc_GHHD_4819_MONOMER or MetaCyc_GHHD_4883_MONOMER.
- a prenyl-P-P-GlcNAc-ManNAc-P-Gro-(P-Gro)n + CDP-glycerol(2-) <=> a prenyl-P-P-GlcNAc-ManNAc-P-Gro-(P-Gro)n + CMP in the intracellular. MNXR24798_i (EC 2.7.8.12), encoded by MetaCyc_GHHD_653_MONOMER or MetaCyc_GHHD_1232_MONOMER or MetaCyc_GHHD_4164_MONOMER.
- ATP + long chain polyphosphate <=> long chain polyphosphate + ADP in the intracellular. MNXR20651_i (EC 2.7.4.1), encoded by MetaCyc_GHHD_266_MONOMER.
- polypeptide <=> 2 polypeptide in the intracellular. MNXR19827_i (EC 3.4.11.-, 3.4.11.2, 3.4.21.-), encoded by MetaCyc_GHHD_1372_MONOMER.